GCF_000203855.3_ASM20385v3_genomic (zimmmermann-kogadeeva-group/GEMsembler), a genome-scale metabolic model of an organism or community that the file does not name: subsystems with one or two reactions (part 2 of 5)

pyruvate fermentation to acetone
- 2 Acetyl-CoA <-> CoA + Acetoacetyl-CoA in the cytosol. Acetyl-CoA:acetyl-CoA C-acetyltransferase (EC 2.3.1.16, 2.3.1.9), no gene assigned.
- Acetyl-CoA + Butyryl-CoA <-> CoA + 3-Oxohexanoyl-CoA in the cytosol. butanoyl-CoA:acetyl-CoA C-butanoyltransferase (EC 2.3.1.16, 2.3.1.9), no gene assigned.

ketolysis
- 2 Acetyl-CoA <-> CoA + Acetoacetyl-CoA in the cytosol. Acetyl-CoA:acetyl-CoA C-acetyltransferase (EC 2.3.1.16, 2.3.1.9), no gene assigned.
- Acetyl-CoA + Butyryl-CoA <-> CoA + 3-Oxohexanoyl-CoA in the cytosol. butanoyl-CoA:acetyl-CoA C-butanoyltransferase (EC 2.3.1.16, 2.3.1.9), no gene assigned.

pyruvate fermentation to hexanol (engineered)
- 2 Acetyl-CoA <-> CoA + Acetoacetyl-CoA in the cytosol. Acetyl-CoA:acetyl-CoA C-acetyltransferase (EC 2.3.1.16, 2.3.1.9), no gene assigned.
- Acetyl-CoA + Butyryl-CoA <-> CoA + 3-Oxohexanoyl-CoA in the cytosol. butanoyl-CoA:acetyl-CoA C-butanoyltransferase (EC 2.3.1.16, 2.3.1.9), no gene assigned.

isopropanol biosynthesis (engineered)
- 2 Acetyl-CoA <-> CoA + Acetoacetyl-CoA in the cytosol. Acetyl-CoA:acetyl-CoA C-acetyltransferase (EC 2.3.1.16, 2.3.1.9), no gene assigned.
- Acetyl-CoA + Butyryl-CoA <-> CoA + 3-Oxohexanoyl-CoA in the cytosol. butanoyl-CoA:acetyl-CoA C-butanoyltransferase (EC 2.3.1.16, 2.3.1.9), no gene assigned.

2-methylpropene degradation
- 2 Acetyl-CoA <-> CoA + Acetoacetyl-CoA in the cytosol. Acetyl-CoA:acetyl-CoA C-acetyltransferase (EC 2.3.1.16, 2.3.1.9), no gene assigned.
- Acetyl-CoA + Butyryl-CoA <-> CoA + 3-Oxohexanoyl-CoA in the cytosol. butanoyl-CoA:acetyl-CoA C-butanoyltransferase (EC 2.3.1.16, 2.3.1.9), no gene assigned.

methyl tert-butyl ether degradation
- 2 Acetyl-CoA <-> CoA + Acetoacetyl-CoA in the cytosol. Acetyl-CoA:acetyl-CoA C-acetyltransferase (EC 2.3.1.16, 2.3.1.9), no gene assigned.
- Acetyl-CoA + Butyryl-CoA <-> CoA + 3-Oxohexanoyl-CoA in the cytosol. butanoyl-CoA:acetyl-CoA C-butanoyltransferase (EC 2.3.1.16, 2.3.1.9), no gene assigned.

L-alanine degradation II (to D-lactate)
- H2O + NAD + L-Glutamate <-> H+ + NADH + NH3 + 2-Oxoglutarate in the cytosol. L-Glutamate:NAD+ oxidoreductase (deaminating) (EC 1.4.1.3), encoded by NC_004567.2_1068029_1066716.
- NAD + D-Lactate <-> H+ + Pyruvate + NADH in the cytosol. (R)-Lactate:NAD+ oxidoreductase (EC 1.1.1.28), encoded by NC_004567.2_1861106_1860111.

L-glutamate degradation I
- H2O + NAD + L-Glutamate <-> H+ + NADH + NH3 + 2-Oxoglutarate in the cytosol. L-Glutamate:NAD+ oxidoreductase (deaminating) (EC 1.4.1.3), encoded by NC_004567.2_1068029_1066716.

L-glutamate biosynthesis II
- H2O + NAD + L-Glutamate <-> H+ + NADH + NH3 + 2-Oxoglutarate in the cytosol. L-Glutamate:NAD+ oxidoreductase (deaminating) (EC 1.4.1.3), encoded by NC_004567.2_1068029_1066716.
- H2O + NADP + L-Glutamate <-> H+ + NADPH + NH3 + 2-Oxoglutarate in the cytosol. L-Glutamate:NADP+ oxidoreductase (deaminating) (EC 1.4.1.4), encoded by NC_004567.2_1068014_1066713.

4-aminobutanoate degradation V
- H2O + NAD + L-Glutamate <-> H+ + NADH + NH3 + 2-Oxoglutarate in the cytosol. L-Glutamate:NAD+ oxidoreductase (deaminating) (EC 1.4.1.3), encoded by NC_004567.2_1068029_1066716.

L-glutamate degradation X
- H2O + NAD + L-Glutamate <-> H+ + NADH + NH3 + 2-Oxoglutarate in the cytosol. L-Glutamate:NAD+ oxidoreductase (deaminating) (EC 1.4.1.3), encoded by NC_004567.2_1068029_1066716.
- H2O + NADP + L-Glutamate <-> H+ + NADPH + NH3 + 2-Oxoglutarate in the cytosol. L-Glutamate:NADP+ oxidoreductase (deaminating) (EC 1.4.1.4), encoded by NC_004567.2_1068014_1066713.

ethene biosynthesis IV (engineered)
- H2O + NAD + L-Glutamate <-> H+ + NADH + NH3 + 2-Oxoglutarate in the cytosol. L-Glutamate:NAD+ oxidoreductase (deaminating) (EC 1.4.1.3), encoded by NC_004567.2_1068029_1066716.

L-glutamate biosynthesis III
- H2O + NADP + L-Glutamate <-> H+ + NADPH + NH3 + 2-Oxoglutarate in the cytosol. L-Glutamate:NADP+ oxidoreductase (deaminating) (EC 1.4.1.4), encoded by NC_004567.2_1068014_1066713.

L-glutamine degradation I
- H2O + L-Glutamine -> NH3 + L-Glutamate in the cytosol. L-Glutamine amidohydrolase (EC 6.3.5.5, 2.7.2.9), encoded by ((NC_004567.2_2403829_2400656 or NC_004567.2_475637_472857) and (NC_004567.2_2404916_2403855 or NC_004567.2_1614576_1615628 or NC_004567.2_476697_475657) and NC_004567.2_2278635_2278012 and NC_004567.2_2427370_2426717 and NC_004567.2_2150897_2151541) or NC_004567.2_911315_909675 or NC_004567.2_2746814_2745060.
- H2O + D-Glutamine -> NH3 + D-Glutamate in the cytosol. D-Glutamine amidohydrolase (EC 3.5.1.38, 3.5.1.2), encoded by NC_004567.2_2278635_2278012 and NC_004567.2_2427370_2426717 and NC_004567.2_2150897_2151541.

L-glutamate biosynthesis I
- H2O + L-Glutamine -> NH3 + L-Glutamate in the cytosol. L-Glutamine amidohydrolase (EC 6.3.5.5, 2.7.2.9), encoded by ((NC_004567.2_2403829_2400656 or NC_004567.2_475637_472857) and (NC_004567.2_2404916_2403855 or NC_004567.2_1614576_1615628 or NC_004567.2_476697_475657) and NC_004567.2_2278635_2278012 and NC_004567.2_2427370_2426717 and NC_004567.2_2150897_2151541) or NC_004567.2_911315_909675 or NC_004567.2_2746814_2745060.
- H2O + D-Glutamine -> NH3 + D-Glutamate in the cytosol. D-Glutamine amidohydrolase (EC 3.5.1.38, 3.5.1.2), encoded by NC_004567.2_2278635_2278012 and NC_004567.2_2427370_2426717 and NC_004567.2_2150897_2151541.

trans-4-hydroxy-L-proline degradation II
- H2O + NADP + 2,5-Dioxopentanoate <-> 2 H+ + NADPH + 2-Oxoglutarate in the cytosol. 2,5-dioxopentanoate:NADP+ 5-oxidoreductase (EC 1.2.1.3, 1.1.1.70), encoded by NC_004567.2_47266_48648 or NC_004567.2_2751340_2752707.

L-arabinose degradation III
- H2O + NADP + 2,5-Dioxopentanoate <-> 2 H+ + NADPH + 2-Oxoglutarate in the cytosol. 2,5-dioxopentanoate:NADP+ 5-oxidoreductase (EC 1.2.1.3, 1.1.1.70), encoded by NC_004567.2_47266_48648 or NC_004567.2_2751340_2752707.

D-arabinose degradation III
- H2O + NADP + 2,5-Dioxopentanoate <-> 2 H+ + NADPH + 2-Oxoglutarate in the cytosol. 2,5-dioxopentanoate:NADP+ 5-oxidoreductase (EC 1.2.1.3, 1.1.1.70), encoded by NC_004567.2_47266_48648 or NC_004567.2_2751340_2752707.

D-galacturonate degradation II
- H2O + NADP + 2,5-Dioxopentanoate <-> 2 H+ + NADPH + 2-Oxoglutarate in the cytosol. 2,5-dioxopentanoate:NADP+ 5-oxidoreductase (EC 1.2.1.3, 1.1.1.70), encoded by NC_004567.2_47266_48648 or NC_004567.2_2751340_2752707.

D-galactarate degradation II
- H2O + NADP + 2,5-Dioxopentanoate <-> 2 H+ + NADPH + 2-Oxoglutarate in the cytosol. 2,5-dioxopentanoate:NADP+ 5-oxidoreductase (EC 1.2.1.3, 1.1.1.70), encoded by NC_004567.2_47266_48648 or NC_004567.2_2751340_2752707.

D-glucarate degradation II
- H2O + NADP + 2,5-Dioxopentanoate <-> 2 H+ + NADPH + 2-Oxoglutarate in the cytosol. 2,5-dioxopentanoate:NADP+ 5-oxidoreductase (EC 1.2.1.3, 1.1.1.70), encoded by NC_004567.2_47266_48648 or NC_004567.2_2751340_2752707.

D-glucuronate degradation II
- H2O + NADP + 2,5-Dioxopentanoate <-> 2 H+ + NADPH + 2-Oxoglutarate in the cytosol. 2,5-dioxopentanoate:NADP+ 5-oxidoreductase (EC 1.2.1.3, 1.1.1.70), encoded by NC_004567.2_47266_48648 or NC_004567.2_2751340_2752707.

D-xylose degradation III
- H2O + NADP + 2,5-Dioxopentanoate <-> 2 H+ + NADPH + 2-Oxoglutarate in the cytosol. 2,5-dioxopentanoate:NADP+ 5-oxidoreductase (EC 1.2.1.3, 1.1.1.70), encoded by NC_004567.2_47266_48648 or NC_004567.2_2751340_2752707.

L-lyxonate degradation
- H2O + NADP + 2,5-Dioxopentanoate <-> 2 H+ + NADPH + 2-Oxoglutarate in the cytosol. 2,5-dioxopentanoate:NADP+ 5-oxidoreductase (EC 1.2.1.3, 1.1.1.70), encoded by NC_004567.2_47266_48648 or NC_004567.2_2751340_2752707.

D-xylose degradation V
- H2O + NADP + 2,5-Dioxopentanoate <-> 2 H+ + NADPH + 2-Oxoglutarate in the cytosol. 2,5-dioxopentanoate:NADP+ 5-oxidoreductase (EC 1.2.1.3, 1.1.1.70), encoded by NC_004567.2_47266_48648 or NC_004567.2_2751340_2752707.

oxalate degradation IV
- 2 H+ + O2 + Oxalate -> 2 CO2 + H2O2 in the cytosol. oxalate:oxygen oxidoreductase (EC 1.2.3.4), encoded by NC_004567.2_2136117_2134726 and NC_004567.2_1828431_1826719.

purine nucleobases degradation I (anaerobic)
- ATP + Acetate <-> ADP + Acetylphosphate in the cytosol. ATP:acetate phosphotransferase (EC 2.7.2.1), encoded by NC_004567.2_2031133_2029955 or NC_004567.2_286483_287667 or NC_004567.2_193763_194944.
- H2O + 5-10-Methenyltetrahydrofolate <-> H+ + 10-Formyltetrahydrofolate in the cytosol. 5,10-Methenyltetrahydrofolate 5-hydrolase(decyclizing) (EC 3.5.4.9), encoded by NC_004567.2_1454575_1455420.

glycine degradation (Stickland reaction)
- ATP + Acetate <-> ADP + Acetylphosphate in the cytosol. ATP:acetate phosphotransferase (EC 2.7.2.1), encoded by NC_004567.2_2031133_2029955 or NC_004567.2_286483_287667 or NC_004567.2_193763_194944.

glyoxylate cycle
- H2O + Acetyl-CoA + Oxaloacetate -> H+ + CoA + Citrate in the cytosol. acetyl-CoA:oxaloacetate C-acetyltransferase (thioester-hydrolysing) (EC 2.3.3.3, 2.3.3.16, 2.3.3.1, 4.1.3.7), encoded by NC_004567.2_579551_581020.

glycine betaine biosynthesis IV (from glycine)
- S-Adenosyl-L-methionine + Glycine <-> H+ + S-Adenosyl-homocysteine + Sarcosine in the cytosol. S-Adenosyl-L-methionine:glycine N-methyltransferase (EC 2.1.1.20), encoded by NC_004567.2_1400607_1401332.

glycine biosynthesis III
- L-Alanine + Glyoxalate -> Pyruvate + Glycine in the cytosol. L-Alanine:glyoxylate aminotransferase (EC 2.6.1.44), encoded by NC_004567.2_1558113_1559429.

L-alanine degradation I
- L-Alanine <-> D-Alanine in the cytosol. alanine racemase (EC 5.1.1.10, 5.1.1.1), encoded by NC_004567.2_468269_469390.

ansatrienin biosynthesis
- L-Alanine <-> D-Alanine in the cytosol. alanine racemase (EC 5.1.1.10, 5.1.1.1), encoded by NC_004567.2_468269_469390.

PWY-8072
- L-Alanine <-> D-Alanine in the cytosol. alanine racemase (EC 5.1.1.10, 5.1.1.1), encoded by NC_004567.2_468269_469390.

PWY-8443
- L-Alanine <-> D-Alanine in the cytosol. alanine racemase (EC 5.1.1.10, 5.1.1.1), encoded by NC_004567.2_468269_469390.

UDP-N-acetyl-D-galactosamine biosynthesis I
- UDP-N-acetylglucosamine <-> UDP-N-acetyl-D-galactosamine in the cytosol. UDP-N-acetyl-D-glucosamine 4-epimerase (EC 5.1.3.2), encoded by NC_004567.2_3090262_3089273 or NC_004567.2_650610_651602.

teichuronic acid biosynthesis (B. subtilis 168)
- UDP-N-acetylglucosamine <-> UDP-N-acetyl-D-galactosamine in the cytosol. UDP-N-acetyl-D-glucosamine 4-epimerase (EC 5.1.3.2), encoded by NC_004567.2_3090262_3089273 or NC_004567.2_650610_651602.

6-hydroxymethyl-dihydropterin diphosphate biosynthesis III (Chlamydia)
- 3 H2O + GTP -> PPi + 3 H+ + Formate + 2,5-Diamino-6-(5'-phosphoribosylamino)-4-pyrimidineone in the cytosol. GTP 7,8-8,9-dihydrolase (diphosphate-forming) (EC 3.5.4.25), encoded by NC_004567.2_1316492_1317655.

toxoflavin biosynthesis
- 3 H2O + GTP -> PPi + 3 H+ + Formate + 2,5-Diamino-6-(5'-phosphoribosylamino)-4-pyrimidineone in the cytosol. GTP 7,8-8,9-dihydrolase (diphosphate-forming) (EC 3.5.4.25), encoded by NC_004567.2_1316492_1317655.
- H2O + 5-Amino-6--5-phosphoribitylaminouracil -> Phosphate + 4--1-D-Ribitylamino-5-aminouracil in the cytosol. pyrimidine phosphatase (EC 3.1.3.104), encoded by NC_004567.2_359951_359169.

3-dehydroquinate biosynthesis II (archaea)
- ATP + L-Aspartate <-> ADP + 4-Phospho-L-aspartate in the cytosol. ATP:L-aspartate 4-phosphotransferase (EC 2.7.2.4), encoded by NC_004567.2_909409_908222.
- Phosphate + NADP + L-Aspartate4-semialdehyde <-> H+ + NADPH + 4-Phospho-L-aspartate in the cytosol. L-Aspartate-4-semialdehyde:NADP+ oxidoreductase (phosphorylating) (EC 1.2.1.11), encoded by NC_004567.2_1236568_1237602 or NC_004567.2_2289871_2288855.

spermidine biosynthesis II
- ATP + L-Aspartate <-> ADP + 4-Phospho-L-aspartate in the cytosol. ATP:L-aspartate 4-phosphotransferase (EC 2.7.2.4), encoded by NC_004567.2_909409_908222.
- Phosphate + NADP + L-Aspartate4-semialdehyde <-> H+ + NADPH + 4-Phospho-L-aspartate in the cytosol. L-Aspartate-4-semialdehyde:NADP+ oxidoreductase (phosphorylating) (EC 1.2.1.11), encoded by NC_004567.2_1236568_1237602 or NC_004567.2_2289871_2288855.

grixazone biosynthesis
- ATP + L-Aspartate <-> ADP + 4-Phospho-L-aspartate in the cytosol. ATP:L-aspartate 4-phosphotransferase (EC 2.7.2.4), encoded by NC_004567.2_909409_908222.
- Phosphate + NADP + L-Aspartate4-semialdehyde <-> H+ + NADPH + 4-Phospho-L-aspartate in the cytosol. L-Aspartate-4-semialdehyde:NADP+ oxidoreductase (phosphorylating) (EC 1.2.1.11), encoded by NC_004567.2_1236568_1237602 or NC_004567.2_2289871_2288855.

L-methionine biosynthesis IV
- ATP + L-Aspartate <-> ADP + 4-Phospho-L-aspartate in the cytosol. ATP:L-aspartate 4-phosphotransferase (EC 2.7.2.4), encoded by NC_004567.2_909409_908222.
- Phosphate + NADP + L-Aspartate4-semialdehyde <-> H+ + NADPH + 4-Phospho-L-aspartate in the cytosol. L-Aspartate-4-semialdehyde:NADP+ oxidoreductase (phosphorylating) (EC 1.2.1.11), encoded by NC_004567.2_1236568_1237602 or NC_004567.2_2289871_2288855.

cremeomycin biosynthesis
- ATP + L-Aspartate <-> ADP + 4-Phospho-L-aspartate in the cytosol. ATP:L-aspartate 4-phosphotransferase (EC 2.7.2.4), encoded by NC_004567.2_909409_908222.
- Phosphate + NADP + L-Aspartate4-semialdehyde <-> H+ + NADPH + 4-Phospho-L-aspartate in the cytosol. L-Aspartate-4-semialdehyde:NADP+ oxidoreductase (phosphorylating) (EC 1.2.1.11), encoded by NC_004567.2_1236568_1237602 or NC_004567.2_2289871_2288855.

PWY-6559-2
- ATP + L-Aspartate <-> ADP + 4-Phospho-L-aspartate in the cytosol. ATP:L-aspartate 4-phosphotransferase (EC 2.7.2.4), encoded by NC_004567.2_909409_908222.
- Phosphate + NADP + L-Aspartate4-semialdehyde <-> H+ + NADPH + 4-Phospho-L-aspartate in the cytosol. L-Aspartate-4-semialdehyde:NADP+ oxidoreductase (phosphorylating) (EC 1.2.1.11), encoded by NC_004567.2_1236568_1237602 or NC_004567.2_2289871_2288855.

L-asparagine biosynthesis II
- ATP + NH3 + L-Aspartate -> PPi + 2 H+ + AMP + L-Asparagine in the cytosol. L-Aspartate:ammonia ligase (AMP-forming) (EC 6.3.1.1), encoded by NC_004567.2_889802_888846 or NC_004567.2_911315_909675 or NC_004567.2_2746814_2745060.

beta-alanine biosynthesis III
- H+ + L-Aspartate -> CO2 + beta-Alanine in the cytosol. L-aspartate 1-carboxy-lyase (beta-alanine-forming) (EC 4.1.1.15), encoded by NC_004567.2_3035474_3036874 or NC_004567.2_551916_552305.

PWY-8419
- L-Aspartate -> NH3 + Fumarate in the cytosol. L-Aspartate ammonia-lyase (EC 4.3.1.1), encoded by NC_004567.2_2525216_2523858 or NC_004567.2_1009362_1010720.

glutathione biosynthesis
- ATP + L-Glutamate + L-Cysteine -> Phosphate + H+ + ADP + gamma-Glutamylcysteine in the cytosol. L-Glutamate:L-cysteine gamma-ligase (ADP-forming) (EC 6.3.2.2), encoded by NC_004567.2_2113325_2111073.
- ATP + Glycine + gamma-Glutamylcysteine -> Phosphate + H+ + ADP + GSH in the cytosol. gamma-L-Glutamyl-L-cysteine:glycine ligase (ADP-forming) (EC 6.3.2.3), encoded by NC_004567.2_2113325_2111073.

ophthalmate biosynthesis
- ATP + L-Glutamate + L-Cysteine -> Phosphate + H+ + ADP + gamma-Glutamylcysteine in the cytosol. L-Glutamate:L-cysteine gamma-ligase (ADP-forming) (EC 6.3.2.2), encoded by NC_004567.2_2113325_2111073.
- ATP + Glycine + gamma-Glutamylcysteine -> Phosphate + H+ + ADP + GSH in the cytosol. gamma-L-Glutamyl-L-cysteine:glycine ligase (ADP-forming) (EC 6.3.2.3), encoded by NC_004567.2_2113325_2111073.

dissimilatory sulfate reduction I (to hydrogen sufide))
- ATP + Sulfate <-> PPi + APS in the cytosol. ATP:sulfate adenylyltransferase (EC 2.7.7.4), encoded by NC_004567.2_1262589_1263704.
- ATP + Selenate -> PPi + H+ + Adenylylselenate in the cytosol. ATP:selenate adenylyltransferase (EC 2.7.7.4), encoded by NC_004567.2_1262589_1263704.

sulfite oxidation III
- ATP + Sulfate <-> PPi + APS in the cytosol. ATP:sulfate adenylyltransferase (EC 2.7.7.4), encoded by NC_004567.2_1262589_1263704.
- ATP + Selenate -> PPi + H+ + Adenylylselenate in the cytosol. ATP:selenate adenylyltransferase (EC 2.7.7.4), encoded by NC_004567.2_1262589_1263704.

assimilatory sulfate reduction III
- ATP + Sulfate <-> PPi + APS in the cytosol. ATP:sulfate adenylyltransferase (EC 2.7.7.4), encoded by NC_004567.2_1262589_1263704.
- ATP + Selenate -> PPi + H+ + Adenylylselenate in the cytosol. ATP:selenate adenylyltransferase (EC 2.7.7.4), encoded by NC_004567.2_1262589_1263704.

selenate reduction
- ATP + Sulfate <-> PPi + APS in the cytosol. ATP:sulfate adenylyltransferase (EC 2.7.7.4), encoded by NC_004567.2_1262589_1263704.
- ATP + Selenate -> PPi + H+ + Adenylylselenate in the cytosol. ATP:selenate adenylyltransferase (EC 2.7.7.4), encoded by NC_004567.2_1262589_1263704.

assimilatory sulfate reduction II
- ATP + Sulfate <-> PPi + APS in the cytosol. ATP:sulfate adenylyltransferase (EC 2.7.7.4), encoded by NC_004567.2_1262589_1263704.
- ATP + Selenate -> PPi + H+ + Adenylylselenate in the cytosol. ATP:selenate adenylyltransferase (EC 2.7.7.4), encoded by NC_004567.2_1262589_1263704.

5,6-dimethylbenzimidazole biosynthesis I (aerobic)
- ATP + Riboflavin -> H+ + ADP + FMN in the cytosol. ATP:riboflavin 5'-phosphotransferase (EC 2.7.1.26), encoded by NC_004567.2_1832255_1831326.

roseoflavin biosynthesis
- ATP + Riboflavin -> H+ + ADP + FMN in the cytosol. ATP:riboflavin 5'-phosphotransferase (EC 2.7.1.26), encoded by NC_004567.2_1832255_1831326.

D-cycloserine biosynthesis
- Acetyl-CoA + L-Serine -> CoA + O-Acetyl-L-serine in the cytosol. acetyl-CoA:L-serine O-acetyltransferase (EC 2.3.1.30), no gene assigned.

L-cysteine biosynthesis VII (from S-sulfo-L-cysteine)
- Acetyl-CoA + L-Serine -> CoA + O-Acetyl-L-serine in the cytosol. acetyl-CoA:L-serine O-acetyltransferase (EC 2.3.1.30), no gene assigned.

N-3-oxalyl-L-2,3-diaminopropanoate biosynthesis
- Acetyl-CoA + L-Serine -> CoA + O-Acetyl-L-serine in the cytosol. acetyl-CoA:L-serine O-acetyltransferase (EC 2.3.1.30), no gene assigned.

betanidin degradation
- H2O2 + Methanol -> 2 H2O + Formaldehyde in the cytosol. methanol:hydrogen-peroxide oxidoreductase (EC 1.11.1.6, 1.11.1.21), encoded by NC_004567.2_3193906_3195336 or NC_004567.2_3042482_3043279.
- O2 + L-Phenylalanine -> H2O + CO2 + 2-Phenylacetamide in the cytosol. L-phenylalanine:oxygen oxidoreductase (decarboxylating) (EC 1.11.1.7), encoded by NC_004567.2_3042482_3043279.

matairesinol biosynthesis
- H2O2 + Methanol -> 2 H2O + Formaldehyde in the cytosol. methanol:hydrogen-peroxide oxidoreductase (EC 1.11.1.6, 1.11.1.21), encoded by NC_004567.2_3193906_3195336 or NC_004567.2_3042482_3043279.
- O2 + L-Phenylalanine -> H2O + CO2 + 2-Phenylacetamide in the cytosol. L-phenylalanine:oxygen oxidoreductase (decarboxylating) (EC 1.11.1.7), encoded by NC_004567.2_3042482_3043279.

sesamin biosynthesis
- H2O2 + Methanol -> 2 H2O + Formaldehyde in the cytosol. methanol:hydrogen-peroxide oxidoreductase (EC 1.11.1.6, 1.11.1.21), encoded by NC_004567.2_3193906_3195336 or NC_004567.2_3042482_3043279.
- O2 + L-Phenylalanine -> H2O + CO2 + 2-Phenylacetamide in the cytosol. L-phenylalanine:oxygen oxidoreductase (decarboxylating) (EC 1.11.1.7), encoded by NC_004567.2_3042482_3043279.

justicidin B biosynthesis
- H2O2 + Methanol -> 2 H2O + Formaldehyde in the cytosol. methanol:hydrogen-peroxide oxidoreductase (EC 1.11.1.6, 1.11.1.21), encoded by NC_004567.2_3193906_3195336 or NC_004567.2_3042482_3043279.
- O2 + L-Phenylalanine -> H2O + CO2 + 2-Phenylacetamide in the cytosol. L-phenylalanine:oxygen oxidoreductase (decarboxylating) (EC 1.11.1.7), encoded by NC_004567.2_3042482_3043279.

baicalein degradation (hydrogen peroxide detoxification)
- H2O2 + Methanol -> 2 H2O + Formaldehyde in the cytosol. methanol:hydrogen-peroxide oxidoreductase (EC 1.11.1.6, 1.11.1.21), encoded by NC_004567.2_3193906_3195336 or NC_004567.2_3042482_3043279.
- O2 + L-Phenylalanine -> H2O + CO2 + 2-Phenylacetamide in the cytosol. L-phenylalanine:oxygen oxidoreductase (decarboxylating) (EC 1.11.1.7), encoded by NC_004567.2_3042482_3043279.

luteolin triglucuronide degradation
- H2O2 + Methanol -> 2 H2O + Formaldehyde in the cytosol. methanol:hydrogen-peroxide oxidoreductase (EC 1.11.1.6, 1.11.1.21), encoded by NC_004567.2_3193906_3195336 or NC_004567.2_3042482_3043279.
- O2 + L-Phenylalanine -> H2O + CO2 + 2-Phenylacetamide in the cytosol. L-phenylalanine:oxygen oxidoreductase (decarboxylating) (EC 1.11.1.7), encoded by NC_004567.2_3042482_3043279.

xanthommatin biosynthesis
- H2O2 + Methanol -> 2 H2O + Formaldehyde in the cytosol. methanol:hydrogen-peroxide oxidoreductase (EC 1.11.1.6, 1.11.1.21), encoded by NC_004567.2_3193906_3195336 or NC_004567.2_3042482_3043279.
- O2 + L-Phenylalanine -> H2O + CO2 + 2-Phenylacetamide in the cytosol. L-phenylalanine:oxygen oxidoreductase (decarboxylating) (EC 1.11.1.7), encoded by NC_004567.2_3042482_3043279.

S-methyl-L-methionine cycle
- S-Adenosyl-L-methionine + Homocysteine -> H+ + L-Methionine + S-Adenosyl-homocysteine in the cytosol. S-Adenosyl-L-methionine:L-homocysteine S-methyltransferase (EC 2.1.1.10), encoded by NC_004567.2_1186112_1186969.
- Homocysteine + S-Methyl-L-methionine -> H+ + 2 L-Methionine in the cytosol. S-methylmethionine homocysteine transmethylase (EC 2.1.1.10), encoded by NC_004567.2_1186112_1186969.

L-arginine degradation I (arginase pathway)
- 2-Oxoglutarate + Ornithine <-> L-Glutamate + L-Glutamate5-semialdehyde in the cytosol. L-Ornithine:2-oxo-acid aminotransferase (EC 2.6.1.13), encoded by NC_004567.2_1558143_1559414.
- 2-Oxoglutarate + Ornithine -> H2O + H+ + L-Glutamate + 3,4-Dihydro-2H-Pyrrole-2-carboxylate in the cytosol. L-ornithine:2-oxoglutarate aminotransferase (EC 2.6.1.13), encoded by NC_004567.2_1558143_1559414.

L-arginine degradation VI (arginase 2 pathway)
- 2-Oxoglutarate + Ornithine <-> L-Glutamate + L-Glutamate5-semialdehyde in the cytosol. L-Ornithine:2-oxo-acid aminotransferase (EC 2.6.1.13), encoded by NC_004567.2_1558143_1559414.
- 2-Oxoglutarate + Ornithine -> H2O + H+ + L-Glutamate + 3,4-Dihydro-2H-Pyrrole-2-carboxylate in the cytosol. L-ornithine:2-oxoglutarate aminotransferase (EC 2.6.1.13), encoded by NC_004567.2_1558143_1559414.

L-proline biosynthesis III
- 2-Oxoglutarate + Ornithine <-> L-Glutamate + L-Glutamate5-semialdehyde in the cytosol. L-Ornithine:2-oxo-acid aminotransferase (EC 2.6.1.13), encoded by NC_004567.2_1558143_1559414.
- 2-Oxoglutarate + Ornithine -> H2O + H+ + L-Glutamate + 3,4-Dihydro-2H-Pyrrole-2-carboxylate in the cytosol. L-ornithine:2-oxoglutarate aminotransferase (EC 2.6.1.13), encoded by NC_004567.2_1558143_1559414.

L-ornithine degradation II (Stickland reaction)
- Ornithine <-> D-Ornithine in the cytosol. ornithine racemase (EC 5.1.1.10, 5.1.1.12), encoded by NC_004567.2_540668_547504.
- Carbamoylphosphate + Ornithine <-> Phosphate + H+ + Citrulline in the cytosol. Carbamoyl-phosphate:L-ornithine carbamoyltransferase (EC 2.1.3.3), encoded by NC_004567.2_481151_482140.

staphyloferrin A biosynthesis
- Ornithine <-> D-Ornithine in the cytosol. ornithine racemase (EC 5.1.1.10, 5.1.1.12), encoded by NC_004567.2_540668_547504.

(S)-reticuline biosynthesis I
- 2-Oxoglutarate + L-Tryptophan <-> L-Glutamate + Indolepyruvate in the cytosol. L-Tryptophan:2-oxoglutarate aminotransferase (EC 2.6.1.1, 2.6.1.57, 2.6.1.27), encoded by NC_004567.2_1578273_1579436 or NC_004567.2_2383641_2384723 or NC_004567.2_1165573_1164500.
- 2-Oxoglutarate + 5-Hydroxy-L-tryptophan <-> L-Glutamate + 5-Hydroxyindolepyruvate in the cytosol. 5-Hydroxy-L-tryptophan:2-oxoglutarate aminotransferase (EC 2.6.1.1, 2.6.1.57, 2.6.1.27), encoded by NC_004567.2_1578273_1579436 or NC_004567.2_2383641_2384723 or NC_004567.2_1165573_1164500.

L-tyrosine degradation II
- 2-Oxoglutarate + L-Tryptophan <-> L-Glutamate + Indolepyruvate in the cytosol. L-Tryptophan:2-oxoglutarate aminotransferase (EC 2.6.1.1, 2.6.1.57, 2.6.1.27), encoded by NC_004567.2_1578273_1579436 or NC_004567.2_2383641_2384723 or NC_004567.2_1165573_1164500.
- 2-Oxoglutarate + 5-Hydroxy-L-tryptophan <-> L-Glutamate + 5-Hydroxyindolepyruvate in the cytosol. 5-Hydroxy-L-tryptophan:2-oxoglutarate aminotransferase (EC 2.6.1.1, 2.6.1.57, 2.6.1.27), encoded by NC_004567.2_1578273_1579436 or NC_004567.2_2383641_2384723 or NC_004567.2_1165573_1164500.

4-hydroxyphenylpyruvate biosynthesis
- 2-Oxoglutarate + L-Tryptophan <-> L-Glutamate + Indolepyruvate in the cytosol. L-Tryptophan:2-oxoglutarate aminotransferase (EC 2.6.1.1, 2.6.1.57, 2.6.1.27), encoded by NC_004567.2_1578273_1579436 or NC_004567.2_2383641_2384723 or NC_004567.2_1165573_1164500.
- 2-Oxoglutarate + 5-Hydroxy-L-tryptophan <-> L-Glutamate + 5-Hydroxyindolepyruvate in the cytosol. 5-Hydroxy-L-tryptophan:2-oxoglutarate aminotransferase (EC 2.6.1.1, 2.6.1.57, 2.6.1.27), encoded by NC_004567.2_1578273_1579436 or NC_004567.2_2383641_2384723 or NC_004567.2_1165573_1164500.

atromentin biosynthesis
- 2-Oxoglutarate + L-Tryptophan <-> L-Glutamate + Indolepyruvate in the cytosol. L-Tryptophan:2-oxoglutarate aminotransferase (EC 2.6.1.1, 2.6.1.57, 2.6.1.27), encoded by NC_004567.2_1578273_1579436 or NC_004567.2_2383641_2384723 or NC_004567.2_1165573_1164500.
- 2-Oxoglutarate + 5-Hydroxy-L-tryptophan <-> L-Glutamate + 5-Hydroxyindolepyruvate in the cytosol. 5-Hydroxy-L-tryptophan:2-oxoglutarate aminotransferase (EC 2.6.1.1, 2.6.1.57, 2.6.1.27), encoded by NC_004567.2_1578273_1579436 or NC_004567.2_2383641_2384723 or NC_004567.2_1165573_1164500.

pyruvate fermentation to lactate
- NAD + L-Lactate <-> H+ + Pyruvate + NADH in the cytosol. (S)-Lactate:NAD+ oxidoreductase (EC 1.1.1.27), encoded by NC_004567.2_486429_485476 or NC_004567.2_999610_1000479.
- NAD + 3-Mercaptolactate <-> H+ + NADH + Mercaptopyruvate in the cytosol. 3-Mercaptolactate:NAD+ oxidoreductase (EC 1.1.1.27), encoded by NC_004567.2_486429_485476 or NC_004567.2_999610_1000479.

vancomycin resistance I
- NAD + D-Lactate <-> H+ + Pyruvate + NADH in the cytosol. (R)-Lactate:NAD+ oxidoreductase (EC 1.1.1.28), encoded by NC_004567.2_1861106_1860111.

PWY-8274
- NAD + D-Lactate <-> H+ + Pyruvate + NADH in the cytosol. (R)-Lactate:NAD+ oxidoreductase (EC 1.1.1.28), encoded by NC_004567.2_1861106_1860111.

L-lysine biosynthesis IV
- NAD + Isocitrate -> CO2 + NADH + 2-Oxoglutarate in the cytosol. Isocitrate:NAD+ oxidoreductase (decarboxylating) (EC 1.1.1.286, 1.1.1.41), encoded by NC_004567.2_1136915_1136037.
- 2-Oxoglutarate + L-2-Aminoadipate <-> L-Glutamate + 2-Oxoadipate in the cytosol. L-2-Aminoadipate:2-oxoglutarate aminotransferase (EC 2.6.1.39), encoded by NC_004567.2_2858550_2859728.

coenzyme B biosynthesis
- NAD + Isocitrate -> CO2 + NADH + 2-Oxoglutarate in the cytosol. Isocitrate:NAD+ oxidoreductase (decarboxylating) (EC 1.1.1.286, 1.1.1.41), encoded by NC_004567.2_1136915_1136037.

L-lysine biosynthesis V
- NAD + Isocitrate -> CO2 + NADH + 2-Oxoglutarate in the cytosol. Isocitrate:NAD+ oxidoreductase (decarboxylating) (EC 1.1.1.286, 1.1.1.41), encoded by NC_004567.2_1136915_1136037.
- 2-Oxoglutarate + L-2-Aminoadipate <-> L-Glutamate + 2-Oxoadipate in the cytosol. L-2-Aminoadipate:2-oxoglutarate aminotransferase (EC 2.6.1.39), encoded by NC_004567.2_2858550_2859728.

1,2-dichloroethane degradation
- H2O + NADP + Acetaldehyde -> 2 H+ + NADPH + Acetate in the cytosol. Acetaldehyde:NADP+ oxidoreductase (EC 1.2.1.4), encoded by NC_004567.2_2751334_2752698.
- H2O + NADP + 6-Oxohexanoate <-> 2 H+ + NADPH + Adipate in the cytosol. 6-Oxohexanoate:NADP oxidoreductase (EC 1.2.1.63), encoded by NC_004567.2_2751340_2752707.

4-aminobutanoate degradation IV
- H2O + NAD + 4-Oxobutanoate -> 2 H+ + NADH + Succinate in the cytosol. Succinate-semialdehyde:NAD+ oxidoreductase (EC 1.2.1.16), encoded by NC_004567.2_2751340_2752707.

4-aminobutanoate degradation I
- H2O + NAD + 4-Oxobutanoate -> 2 H+ + NADH + Succinate in the cytosol. Succinate-semialdehyde:NAD+ oxidoreductase (EC 1.2.1.16), encoded by NC_004567.2_2751340_2752707.

N-methylpyrrolidone degradation
- H2O + NAD + 4-Oxobutanoate -> 2 H+ + NADH + Succinate in the cytosol. Succinate-semialdehyde:NAD+ oxidoreductase (EC 1.2.1.16), encoded by NC_004567.2_2751340_2752707.

nicotine degradation I (pyridine pathway)
- H2O + NADP + 4-Oxobutanoate -> 2 H+ + NADPH + Succinate in the cytosol. Succinate-semialdehyde:NADP+ oxidoreductase (EC 1.2.1.79), encoded by NC_004567.2_2751340_2752707.

4-aminobutanoate degradation II
- H2O + NADP + 4-Oxobutanoate -> 2 H+ + NADPH + Succinate in the cytosol. Succinate-semialdehyde:NADP+ oxidoreductase (EC 1.2.1.79), encoded by NC_004567.2_2751340_2752707.

nicotine degradation II (pyrrolidine pathway)
- H2O + NADP + 4-Oxobutanoate -> 2 H+ + NADPH + Succinate in the cytosol. Succinate-semialdehyde:NADP+ oxidoreductase (EC 1.2.1.79), encoded by NC_004567.2_2751340_2752707.

D-xylose degradation IV
- NAD + Glycolate -> H+ + NADH + Glyoxalate in the cytosol. Glycolate:NAD+ oxidoreductase (EC 1.1.1.29), encoded by NC_004567.2_1861106_1860111 or NC_004567.2_720604_719648.
- NAD + Glycerate <-> H+ + NADH + Hydroxypyruvate in the cytosol. D-Glycerate:NAD+ 2-oxidoreductase (EC 1.1.1.29), encoded by NC_004567.2_1861106_1860111.

L-arabinose degradation IV
- NAD + Glycolate -> H+ + NADH + Glyoxalate in the cytosol. Glycolate:NAD+ oxidoreductase (EC 1.1.1.29), encoded by NC_004567.2_1861106_1860111 or NC_004567.2_720604_719648.
- NAD + Glycerate <-> H+ + NADH + Hydroxypyruvate in the cytosol. D-Glycerate:NAD+ 2-oxidoreductase (EC 1.1.1.29), encoded by NC_004567.2_1861106_1860111.

jadomycin biosynthesis
- ATP + Acetyl-CoA + H2CO3 -> Phosphate + H+ + ADP + Malonyl-CoA in the cytosol. Acetyl-CoA:carbon-dioxide ligase (ADP-forming) (EC 6.4.1.2), encoded by (NC_004567.2_1528329_1529678 or NC_004567.2_1930973_1927554 or NC_004567.2_563688_565001 or NC_004567.2_1530497_1531288) and (NC_004567.2_1529770_1530522 or NC_004567.2_565022_565795).

mannitol degradation I
- NAD + D-mannitol-1-phosphate <-> H+ + NADH + D-fructose-6-phosphate in the cytosol. D-Mannitol-1-phosphate:NAD+ 5-oxidoreductase (EC 1.1.1.17), encoded by NC_004567.2_213338_214426.
- NAD + D-mannitol-1-phosphate <-> H+ + NADH + 6-O-phosphonato-beta-D-fructofuranose in the cytosol. D-Mannitol-1-phosphate:NAD+ 5-oxidoreductase (EC 1.1.1.17), encoded by NC_004567.2_213338_214426 or NC_004567.2_3238254_3237466 or NC_004567.2_3278705_3277911.

fructose 2,6-bisphosphate biosynthesis
- H2O + D-Fructose 2,6-bisphosphate -> Phosphate + 2 H+ + D-fructose-6-phosphate in the cytosol. beta-D-fructose-2,6-bisphosphate 2-phosphohydrolase (EC 3.1.3.46), encoded by NC_004567.2_189978_190589.
- H2O + D-Fructose 2,6-bisphosphate -> Phosphate + 2 H+ + 6-O-phosphonato-beta-D-fructofuranose in the cytosol. D-Fructose-2,6-bisphosphate 2-phosphohydrolase (EC 3.1.3.46), encoded by NC_004567.2_189978_190589.

chitin degradation I (archaea)
- H2O + D-Glucosamine phosphate -> NH3 + D-fructose-6-phosphate in the cytosol. D-glucosamine-6-phosphate aminohydrolase (ketol isomerizing) (EC 3.5.99.6, 5.3.1.10), encoded by NC_004567.2_206280_206978.
- H2O + D-Glucosamine phosphate -> NH3 + 6-O-phosphonato-beta-D-fructofuranose in the cytosol. D-glucosamine-6-phosphate aminohydrolase (ketol isomerizing) (EC 3.5.99.6, 5.3.1.10), encoded by NC_004567.2_206280_206978.

D-mannose degradation I
- D-mannose-6-phosphate <-> D-fructose-6-phosphate in the cytosol. D-mannose-6-phosphate aldose-ketose-isomerase (EC 5.3.1.8), encoded by NC_004567.2_2152842_2151895.
- D-mannose-6-phosphate <-> 6-O-phosphonato-beta-D-fructofuranose in the cytosol. D-mannose-6-phosphate aldose-ketose-isomerase (EC 5.3.1.8), encoded by NC_004567.2_2152842_2151895.

mannitol degradation II
- D-mannose-6-phosphate <-> D-fructose-6-phosphate in the cytosol. D-mannose-6-phosphate aldose-ketose-isomerase (EC 5.3.1.8), encoded by NC_004567.2_2152842_2151895.
- D-mannose-6-phosphate <-> 6-O-phosphonato-beta-D-fructofuranose in the cytosol. D-mannose-6-phosphate aldose-ketose-isomerase (EC 5.3.1.8), encoded by NC_004567.2_2152842_2151895.

mannitol biosynthesis
- D-mannose-6-phosphate <-> D-fructose-6-phosphate in the cytosol. D-mannose-6-phosphate aldose-ketose-isomerase (EC 5.3.1.8), encoded by NC_004567.2_2152842_2151895.
- D-mannose-6-phosphate <-> 6-O-phosphonato-beta-D-fructofuranose in the cytosol. D-mannose-6-phosphate aldose-ketose-isomerase (EC 5.3.1.8), encoded by NC_004567.2_2152842_2151895.